soybeangeorge (diCenzo-Lab/011_2023_Soybean_FBA): naringenin C-glucosylation
Organism: an organism or community that the file does not name
5 reactions and 2 genes.
The model file names no subsystems; reactions are grouped by the subsystem or pathway that their identifiers have in BiGG, VMH, KEGG or MetaCyc, so a group may be only a fragment of its pathway.

reaction | equation | compartment | EC | gene rule | PMID
R_RXN-14069_c: naringenin 2-hydroxylase | NADPH + oxygen + (2S)-naringenin → NADP+ + H2O + 2-hydroxynaringenin | cytosol | - | - | -
R_RXN-11684_c: RXN-11684 | H+ + 2-hydroxynaringenin ⇌ naringenin dibenzoylmethane tautomer | cytosol | - | - | -
R_RXN-11685_c: naringenin dibenzoylmethane tautomer C-glucosyltransferase | UDP-α-D-glucose + naringenin dibenzoylmethane tautomer → 2 H+ + UDP + 8C-glucosyl-2-hydroxynaringenin | cytosol | - | GN7V-63397 or GN7V-54949 | -
R_RXN-11686_c: 2-hydroxyflavone C-glucoside dehydratase | H+ + 8C-glucosyl-2-hydroxynaringenin → H2O + vitexin | cytosol | - | - | -
R_RXN-14076_c: 2-hydroxynaringenin-6C-glucoside dehydratase | 6C-glucosyl-2-hydroxynaringenin → H2O + isovitexin | cytosol | - | - | -

Genes: GN7V-63397, GN7V-54949